gapfilled_cpd15560_c0 (C-CoMP-STC/GEM-mit1002): Lysine biosynthesis
Organism: an organism or community that the file does not name
12 reactions and 10 genes.
The model file names no subsystems; reactions are grouped by the subsystem or pathway that their identifiers have in BiGG, VMH, KEGG or MetaCyc, so a group may be only a fragment of its pathway.

- H2O + N-Succinyl-L-2,6-diaminopimelate <-> Succinate + LL-2,6-Diaminopimelate in the cytosol. N-Succinyl-LL-2,6-diaminoheptanedioate amidohydrolase (EC 3.5.1.18), encoded by 1482 or 2663.
- LL-2,6-Diaminopimelate <-> meso-2,6-Diaminopimelate in the cytosol. LL-2,6-Diaminoheptanedioate 2-epimerase (EC 5.1.1.7), encoded by 153.
- ATP + meso-2,6-Diaminopimelate + UDP-N-acetylmuramoyl-L-alanyl-D-glutamate -> ADP + Phosphate + H+ + UDP-N-acetylmuramoyl-L-alanyl-D-gamma-glutamyl-meso-2-6-diaminopimelate in the cytosol. UDP-N-acetylmuramoyl-L-alanyl-D-glutamate:(L)-meso-2,6-diaminoheptanedioate gamma-ligase (ADP-forming) (EC 6.3.2.13), encoded by 2927.
- ATP + Ala-Ala + UDP-N-acetylmuramoyl-L-alanyl-D-gamma-glutamyl-meso-2-6-diaminopimelate -> ADP + Phosphate + H+ + UDP-N-acetylmuramoyl-L-alanyl-D-glutamyl-6-carboxy-L-lysyl-D-alanyl- D-alanine in the cytosol. UDP-N-acetylmuramoyl-L-alanyl-D-glutamyl-meso-2,6-diaminoheptanedioate:D-alanyl-D-alanine ligase(ADP-forming) (EC 6.3.2.10, 6.3.2.15), encoded by 2926.
- H+ + meso-2,6-Diaminopimelate -> CO2 + L-Lysine in the cytosol. meso-2,6-diaminoheptanedioate carboxy-lyase (L-lysine-forming) (EC 4.1.1.20), encoded by 154.
- Pyruvate + L-Aspartate4-semialdehyde <-> H2O + H+ + (2S,4S)-4-Hydroxy-2,3,4,5-tetrahydrodipicolinate in the cytosol. L-aspartate-4-semialdehyde hydro-lyase [adding pyruvate and cyclizing; (2S,4S)-4-hydroxy-2,3,4,5-tetrahydrodipicolinate-forming] (EC 4.3.3.7), encoded by 165 or 2122.
- H2O + NADP + tetrahydrodipicolinate <-> NADPH + H+ + (2S,4S)-4-Hydroxy-2,3,4,5-tetrahydrodipicolinate in the cytosol. 2,3,4,5-tetrahydrodipicolinate:NADP+ 4-oxidoreductase, encoded by 1412.
- H2O + NAD + tetrahydrodipicolinate <-> NADH + H+ + (2S,4S)-4-Hydroxy-2,3,4,5-tetrahydrodipicolinate in the cytosol. 2,3,4,5-tetrahydrodipicolinate:NAD+ 4-oxidoreductase (EC 1.17.1.8), encoded by 1412.
- L-2-Amino-6-oxopimelate -> H2O + H+ + tetrahydrodipicolinate in the cytosol. rxn03012 (EC 3.5.99.-), no gene assigned.
- H2O + Succinyl-CoA + tetrahydrodipicolinate -> CoA + N-Succinyl-L-2-amino-6-oxopimelate in the cytosol. Succinyl-CoA:2,3,4,5-tetrahydropyridine-2,6-dicarboxylate N-succinyltransferase (EC 2.3.1.117), encoded by 975.
- NADP + tetrahydrodipicolinate <-> NADPH + H+ + Dihydrodipicolinate in the cytosol. 2,3,4,5-Tetrahydrodipicolinate:NADP+ oxidoreductase (EC 1.3.1.26), encoded by 1412.
- 2-Oxoglutarate + L-2-Aminoadipate <-> L-Glutamate + 2-Oxoadipate in the cytosol. L-2-Aminoadipate:2-oxoglutarate aminotransferase (EC 2.6.1.39), no gene assigned.